AGORA 1.03 Clostridium botulinum Bf: Urea cycle
Organism: Clostridium botulinum Bf
6 reactions and 5 genes.

1. Acetylornithine deacetylase, reversible (ACODAr)
   N(2)-acetyl-L-ornithine + Water <=> acetate + Ornithine  (cytosol)
   Genes: g.1519.peg.2812

2. L Citrulline N5 carbamoyldihydrolase (CITRH)
   L-citrulline + Water + 2 proton <=> carbon dioxide + Ammonium + Ornithine  (cytosol)
   Genes: g.1519.peg.1933

3. ornithine carbamoyltransferase (OCBT), EC 2.1.3.3
   Carbamoyl phosphate + Ornithine <=> L-citrulline + proton + hydrogenphosphate  (cytosol)
   Genes: g.1519.peg.2990 or g.1519.peg.305

4. Ornithine Decarboxylase (ORNDC), EC 4.1.1.17
   proton + Ornithine => carbon dioxide + Putrescine  (cytosol)
   Genes: g.1519.peg.3061

5. Spermidine Synthase (SPMS), EC 2.5.1.16
   S-Adenosylmethioninamine + Putrescine => 5-Methylthioadenosine + proton + Spermidine  (cytosol)

6. L-Glutamate 5-Semialdehyde Dehydratase (Spontaneous) (G5SADs)
   L-Glutamate 5-semialdehyde => 1-Pyrroline-5-carboxylate + Water + proton  (cytosol)
   Genes: unknown gene